A KEGG organism pathway
Organism: Verrucomicrobia bacterium IMCC26134 (Prokaryotes > Bacteria > Verrucomicrobiota > unclassified Verrucomicrobia) (part 2 of 6)
Projected from a reference pathway through KEGG orthologs, so not all of it need apply to this organism.

[Reaction sequence 8 (genes listed for only part of it)]
4. L-Homoserine <=> O-Succinyl-L-homoserine. Succinyl-CoA + L-Homoserine <=> CoA + O-Succinyl-L-homoserine (R01777, EC 2.3.1.46). Catalysed by homoserine O-acetyltransferase/O-succinyltransferase: metX (IMCC26134_12745).
5. O-Succinyl-L-homoserine <=> L-Cystathionine. O-Succinyl-L-homoserine + L-Cysteine <=> L-Cystathionine + Succinate (R03260, EC 2.5.1.48). Catalysed by cystathionine gamma-synthase: IMCC26134_00355.
6. From the product of step 3: L-Homoserine <=> O-Phospho-L-homoserine. ATP + L-Homoserine <=> ADP + O-Phospho-L-homoserine (R01771, EC 2.7.1.39). Catalysed by homoserine kinase: IMCC26134_01120.
7. O-Phospho-L-homoserine <=> L-Cystathionine. Reaction R13363. No gene is listed for this step.
8. L-Cystathionine <=> L-Homocysteine. L-Cystathionine + H2O <=> L-Homocysteine + Ammonia + Pyruvate (R01286, EC 4.4.1.13). Catalysed by cysteine-S-conjugate beta-lyase: IMCC26134_14455.
9. L-Homocysteine <=> L-Methionine. 5-Methyltetrahydrofolate + L-Homocysteine <=> Tetrahydrofolate + L-Methionine (R00946, EC 2.1.1.13). Catalysed by 5-methyltetrahydrofolate--homocysteine methyltransferase: IMCC26134_01530, IMCC26134_01535.

[Reaction sequence 9]
1. L-Aspartate <=> 4-Phospho-L-aspartate. Reaction R00480 (IMCC26134_03765), as in step 1 of reaction sequence 8.
2. 4-Phospho-L-aspartate <=> L-Aspartate 4-semialdehyde. Reaction R02291 (IMCC26134_07225), as in step 2 of reaction sequence 8.
3. L-Aspartate 4-semialdehyde <=> (2S,4S)-4-Hydroxy-2,3,4,5-tetrahydrodipicolinate. L-Aspartate 4-semialdehyde + Pyruvate <=> (2S,4S)-4-Hydroxy-2,3,4,5-tetrahydrodipicolinate + H2O (R10147, EC 4.3.3.7). Catalysed by 4-hydroxy-tetrahydrodipicolinate synthase: IMCC26134_03330.
4. (2S,4S)-4-Hydroxy-2,3,4,5-tetrahydrodipicolinate <=> 2,3,4,5-Tetrahydrodipicolinate. 2,3,4,5-Tetrahydrodipicolinate + NAD+ + H2O <=> (2S,4S)-4-Hydroxy-2,3,4,5-tetrahydrodipicolinate + NADH + H+ (R04198, EC 1.17.1.8). Catalysed by 4-hydroxy-tetrahydrodipicolinate reductase: IMCC26134_03325. Alternatively: 2,3,4,5-Tetrahydrodipicolinate + NADP+ + H2O <=> (2S,4S)-4-Hydroxy-2,3,4,5-tetrahydrodipicolinate + NADPH + H+ (R04199, EC 1.17.1.8). Catalysed by 4-hydroxy-tetrahydrodipicolinate reductase: IMCC26134_03325.
5. 2,3,4,5-Tetrahydrodipicolinate <=> LL-2,6-Diaminoheptanedioate. LL-2,6-Diaminoheptanedioate + 2-Oxoglutarate <=> 2,3,4,5-Tetrahydrodipicolinate + L-Glutamate + H2O (R07613, EC 2.6.1.83). Catalysed by LL-diaminopimelate aminotransferase: IMCC26134_10765.
6. LL-2,6-Diaminoheptanedioate <=> meso-2,6-Diaminoheptanedioate (R02735, EC 5.1.1.7). Catalysed by diaminopimelate epimerase: IMCC26134_03990.
7. meso-2,6-Diaminoheptanedioate <=> L-Lysine. meso-2,6-Diaminoheptanedioate <=> L-Lysine + CO2 (R00451, EC 4.1.1.20). Catalysed by diaminopimelate decarboxylase: IMCC26134_11220.

[Reaction sequence 10]
1. ADP <=> dADP. dADP + Thioredoxin disulfide + H2O <=> Thioredoxin + ADP (R02017, EC 1.17.4.1). Catalysed by ribonucleoside-diphosphate reductase alpha chain: IMCC26134_02745; ribonucleoside-diphosphate reductase beta chain: IMCC26134_02750.
2. dADP <=> dATP. ATP + dADP <=> ADP + dATP (R01137, EC 2.7.4.6). Catalysed by nucleoside-diphosphate kinase: IMCC26134_08125.
3. New starting compound: GDP <=> dGDP. dGDP + Thioredoxin disulfide + H2O <=> GDP + Thioredoxin (R02019, EC 1.17.4.1). Catalysed by ribonucleoside-diphosphate reductase alpha chain: IMCC26134_02745; ribonucleoside-diphosphate reductase beta chain: IMCC26134_02750.
4. dGDP <=> dGTP. ATP + dGDP <=> ADP + dGTP (R01857, EC 2.7.4.6). Catalysed by nucleoside-diphosphate kinase: IMCC26134_08125.
5. New starting compound: CDP <=> dCDP. dCDP + Thioredoxin disulfide + H2O <=> Thioredoxin + CDP (R02024, EC 1.17.4.1). Catalysed by ribonucleoside-diphosphate reductase alpha chain: IMCC26134_02745; ribonucleoside-diphosphate reductase beta chain: IMCC26134_02750.
6. dCDP <=> dCTP. ATP + dCDP <=> ADP + dCTP (R02326, EC 2.7.4.6). Catalysed by nucleoside-diphosphate kinase: IMCC26134_08125.
7. New starting compound: UDP <=> dUDP. dUDP + Thioredoxin disulfide + H2O <=> Thioredoxin + UDP (R02018, EC 1.17.4.1). Catalysed by ribonucleoside-diphosphate reductase alpha chain: IMCC26134_02745; ribonucleoside-diphosphate reductase beta chain: IMCC26134_02750.
8. dUDP <=> dUTP. ATP + dUDP <=> ADP + dUTP (R02331, EC 2.7.4.6). Catalysed by nucleoside-diphosphate kinase: IMCC26134_08125.

[Reaction sequence 11]
1. GTP <=> Formamidopyrimidine nucleoside triphosphate. GTP + H2O <=> Formamidopyrimidine nucleoside triphosphate (R00428, EC 3.5.4.16). Catalysed by GTP cyclohydrolase IB: IMCC26134_13825.
2. Formamidopyrimidine nucleoside triphosphate <=> 2,5-Diaminopyrimidine nucleoside triphosphate. Formamidopyrimidine nucleoside triphosphate + H2O <=> 2,5-Diaminopyrimidine nucleoside triphosphate + Formate (R05046, EC 3.5.4.16). Catalysed by GTP cyclohydrolase IB: IMCC26134_13825.
3. 2,5-Diaminopyrimidine nucleoside triphosphate <=> 2,5-Diamino-6-(5'-triphosphoryl-3',4'-trihydroxy-2'-oxopentyl)-amino-4-oxopyrimidine (R05048, EC 3.5.4.16). Catalysed by GTP cyclohydrolase IB: IMCC26134_13825.
4. 2,5-Diamino-6-(5'-triphosphoryl-3',4'-trihydroxy-2'-oxopentyl)-amino-4-oxopyrimidine <=> 7,8-Dihydroneopterin 3'-triphosphate. 7,8-Dihydroneopterin 3'-triphosphate + H2O <=> 2,5-Diamino-6-(5'-triphosphoryl-3',4'-trihydroxy-2'-oxopentyl)-amino-4-oxopyrimidine (R04639, EC 3.5.4.16). Catalysed by GTP cyclohydrolase IB: IMCC26134_13825.
5. 7,8-Dihydroneopterin 3'-triphosphate <=> 6-Carboxy-5,6,7,8-tetrahydropterin. 7,8-Dihydroneopterin 3'-triphosphate + H2O <=> 6-Carboxy-5,6,7,8-tetrahydropterin + Acetaldehyde + Triphosphate (R09959, EC 4.1.2.50). Catalysed by 6-pyruvoyltetrahydropterin/6-carboxytetrahydropterin synthase: IMCC26134_07665, IMCC26134_13820.
6. 6-Carboxy-5,6,7,8-tetrahydropterin <=> 7-Carboxy-7-carbaguanine. 6-Carboxy-5,6,7,8-tetrahydropterin <=> 7-Carboxy-7-carbaguanine + Ammonia (R10002, EC 4.3.99.3). Catalysed by 7-carboxy-7-deazaguanine synthase: IMCC26134_01150.
7. 7-Carboxy-7-carbaguanine <=> 7-Cyano-7-carbaguanine. 2 ATP + Ammonia + 7-Carboxy-7-carbaguanine <=> 2 AMP + 2 Diphosphate + 7-Cyano-7-carbaguanine (R09978, EC 6.3.4.20). Catalysed by 7-cyano-7-deazaguanine synthase: IMCC26134_01145.
8. 7-Cyano-7-carbaguanine <=> 7-Aminomethyl-7-carbaguanine. 7-Aminomethyl-7-carbaguanine + 2 NADP+ <=> 7-Cyano-7-carbaguanine + 2 NADPH + 2 H+ (R07605, EC 1.7.1.13). Catalysed by 7-cyano-7-deazaguanine reductase: IMCC26134_14640.

[Reaction sequence 12]
1. Chorismate <=> Anthranilate. Chorismate + Ammonia <=> Anthranilate + Pyruvate + H2O (R00985, EC 4.1.3.27). Catalysed by anthranilate synthase component I: IMCC26134_09565; anthranilate synthase component II: IMCC26134_12910. Alternatively: Chorismate + L-Glutamine <=> Anthranilate + Pyruvate + L-Glutamate (R00986, EC 4.1.3.27). Catalysed by anthranilate synthase component I: IMCC26134_09565; anthranilate synthase component II: IMCC26134_12910.
2. Anthranilate <=> N-(5-Phospho-D-ribosyl)anthranilate. N-(5-Phospho-D-ribosyl)anthranilate + Diphosphate <=> Anthranilate + 5-Phospho-alpha-D-ribose 1-diphosphate (R01073, EC 2.4.2.18). Catalysed by anthranilate phosphoribosyltransferase: IMCC26134_05665.
3. N-(5-Phospho-D-ribosyl)anthranilate <=> 1-(2-Carboxyphenylamino)-1-deoxy-D-ribulose 5-phosphate (R03509, EC 5.3.1.24). Catalysed by phosphoribosylanthranilate isomerase: IMCC26134_05800.
4. 1-(2-Carboxyphenylamino)-1-deoxy-D-ribulose 5-phosphate <=> Indoleglycerol phosphate. 1-(2-Carboxyphenylamino)-1-deoxy-D-ribulose 5-phosphate <=> Indoleglycerol phosphate + CO2 + H2O (R03508, EC 4.1.1.48). Catalysed by indole-3-glycerol phosphate synthase: IMCC26134_08310.
5. Indoleglycerol phosphate <=> L-Tryptophan. L-Serine + Indoleglycerol phosphate <=> L-Tryptophan + D-Glyceraldehyde 3-phosphate + H2O (R02722, EC 4.2.1.20). Catalysed by tryptophan synthase alpha chain: IMCC26134_02205; tryptophan synthase beta chain: IMCC26134_04925.

[Reaction sequence 13]
1. L-Glutamate <=> N-Acetyl-L-glutamate. Acetyl-CoA + L-Glutamate <=> CoA + N-Acetyl-L-glutamate (R00259, EC 2.3.1.1). Catalysed by glutamate N-acetyltransferase / amino-acid N-acetyltransferase: IMCC26134_15225; amino-acid N-acetyltransferase: IMCC26134_08790.
2. N-Acetyl-L-glutamate <=> N-Acetyl-L-glutamate 5-phosphate. ATP + N-Acetyl-L-glutamate <=> ADP + N-Acetyl-L-glutamate 5-phosphate (R02649, EC 2.7.2.8). Catalysed by acetylglutamate kinase: IMCC26134_15220.
3. N-Acetyl-L-glutamate 5-phosphate <=> N-Acetyl-L-glutamate 5-semialdehyde. N-Acetyl-L-glutamate 5-semialdehyde + Orthophosphate + NADP+ <=> N-Acetyl-L-glutamate 5-phosphate + NADPH + H+ (R03443, EC 1.2.1.38). Catalysed by N-acetyl-gamma-glutamyl-phosphate reductase: IMCC26134_00275.
4. N-Acetyl-L-glutamate 5-semialdehyde <=> N-Acetylornithine. N-Acetylornithine + 2-Oxoglutarate <=> N-Acetyl-L-glutamate 5-semialdehyde + L-Glutamate (R02283, EC 2.6.1.11). Catalysed by acetylornithine/N-succinyldiaminopimelate aminotransferase: IMCC26134_15215.
5. N-Acetylornithine <=> L-Ornithine. N-Acetylornithine + L-Glutamate <=> L-Ornithine + N-Acetyl-L-glutamate (R02282, EC 2.3.1.35). Catalysed by glutamate N-acetyltransferase / amino-acid N-acetyltransferase: IMCC26134_15225.

[Reaction sequence 14]
1. IMP <=> Xanthosine 5'-phosphate. IMP + NAD+ + H2O <=> Xanthosine 5'-phosphate + NADH + H+ (R01130, EC 1.1.1.205). Catalysed by IMP dehydrogenase: IMCC26134_10065.
2. Xanthosine 5'-phosphate <=> GMP. ATP + Xanthosine 5'-phosphate + Ammonia <=> AMP + Diphosphate + GMP (R01230, EC 6.3.5.2). Catalysed by GMP synthase (glutamine-hydrolysing): guaA (IMCC26134_12990). Alternatively: ATP + Xanthosine 5'-phosphate + L-Glutamine + H2O <=> AMP + Diphosphate + GMP + L-Glutamate (R01231, EC 6.3.5.2). Catalysed by GMP synthase (glutamine-hydrolysing): guaA.
3. GMP <=> GDP. ATP + GMP <=> ADP + GDP (R00332, EC 2.7.4.8). Catalysed by guanylate kinase: IMCC26134_13450.
4. GDP <=> GTP. ATP + GDP <=> ADP + GTP (R00330, EC 2.7.4.6). Catalysed by nucleoside-diphosphate kinase: IMCC26134_08125.

[Reaction sequence 15]
1. UMP <=> UDP. ATP + UMP <=> ADP + UDP (R00158, EC 2.7.4.22). Catalysed by uridylate kinase: pyrH (IMCC26134_08375).
2. UDP <=> UTP. ATP + UDP <=> ADP + UTP (R00156, EC 2.7.4.6). Catalysed by nucleoside-diphosphate kinase: IMCC26134_08125.
3. UTP <=> CTP. ATP + UTP + Ammonia <=> ADP + Orthophosphate + CTP (R00571, EC 6.3.4.2). Catalysed by CTP synthase: pyrG (IMCC26134_14960). Alternatively: ATP + UTP + L-Glutamine + H2O <=> ADP + Orthophosphate + CTP + L-Glutamate (R00573, EC 6.3.4.2). Catalysed by CTP synthase: pyrG.
4. CTP <=> CDP. ATP + CDP <=> ADP + CTP (R00570, EC 2.7.4.6). Catalysed by nucleoside-diphosphate kinase: IMCC26134_08125.

[Reaction sequence 16]
1. L-Aspartate <=> Iminoaspartate. L-Aspartate + Oxygen <=> Iminoaspartate + Hydrogen peroxide (R00481, EC 1.4.3.16). Catalysed by L-aspartate oxidase: IMCC26134_10755.
2. Iminoaspartate <=> Quinolinate. Quinolinate + 2 H2O + Orthophosphate <=> Iminoaspartate + Glycerone phosphate (R04292, EC 2.5.1.72). Catalysed by quinolinate synthase: IMCC26134_09405.
3. Quinolinate <=> Nicotinate D-ribonucleotide. Nicotinate D-ribonucleotide + Diphosphate + CO2 <=> Quinolinate + 5-Phospho-alpha-D-ribose 1-diphosphate (R03348, EC 2.4.2.19). Catalysed by nicotinate-nucleotide pyrophosphorylase (carboxylating): IMCC26134_14930.
4. Nicotinate D-ribonucleotide <=> Deamino-NAD+. ATP + Nicotinate D-ribonucleotide <=> Diphosphate + Deamino-NAD+ (R03005, EC 2.7.7.18). Catalysed by nicotinate-nucleotide adenylyltransferase: IMCC26134_12845.
5. Deamino-NAD+ <=> NAD+. ATP + Deamino-NAD+ + L-Glutamine + H2O <=> AMP + Diphosphate + NAD+ + L-Glutamate (R00257, EC 6.3.5.1). Catalysed by NAD+ synthase (glutamine-hydrolysing): IMCC26134_04105.

[Reaction sequence 17]
1. L-Valine <=> 3-Methyl-2-oxobutanoic acid. Reaction R01214 (IMCC26134_02450, IMCC26134_05485, IMCC26134_10875), as in step 5 of reaction sequence 4.
2. 3-Methyl-2-oxobutanoic acid <=> 2-Dehydropantoate. 5,10-Methylenetetrahydrofolate + 3-Methyl-2-oxobutanoic acid + H2O <=> Tetrahydrofolate + 2-Dehydropantoate (R01226, EC 2.1.2.11). Catalysed by 3-methyl-2-oxobutanoate hydroxymethyltransferase: IMCC26134_13425.
3. 2-Dehydropantoate <=> (R)-Pantoate. (R)-Pantoate + NADP+ <=> 2-Dehydropantoate + NADPH + H+ (R02472, EC 1.1.1.169). Catalysed by 2-dehydropantoate 2-reductase: IMCC26134_07880.
4. New starting compound: L-Aspartate <=> beta-Alanine. L-Aspartate <=> beta-Alanine + CO2 (R00489, EC 4.1.1.11). Catalysed by aspartate 1-decarboxylase: IMCC26134_13440.
5. (R)-Pantoate + beta-Alanine <=> Pantothenate. ATP + (R)-Pantoate + beta-Alanine <=> AMP + Diphosphate + Pantothenate (R02473, EC 6.3.2.1). Catalysed by pantoate--beta-alanine ligase: IMCC26134_10760.

[Reaction sequence 18]
1. Pantothenate <=> D-4'-Phosphopantothenate. ATP + Pantothenate <=> ADP + D-4'-Phosphopantothenate (R03018, EC 2.7.1.33). Catalysed by type III pantothenate kinase: IMCC26134_14805.
2. D-4'-Phosphopantothenate <=> (R)-4'-Phosphopantothenoyl-L-cysteine. CTP + D-4'-Phosphopantothenate + L-Cysteine <=> CMP + Diphosphate + (R)-4'-Phosphopantothenoyl-L-cysteine (R04231, EC 6.3.2.5). Catalysed by phosphopantothenoylcysteine decarboxylase / phosphopantothenate---cysteine ligase: IMCC26134_13430.
3. (R)-4'-Phosphopantothenoyl-L-cysteine <=> Pantetheine 4'-phosphate. (R)-4'-Phosphopantothenoyl-L-cysteine <=> Pantetheine 4'-phosphate + CO2 (R03269, EC 4.1.1.36). Catalysed by phosphopantothenoylcysteine decarboxylase / phosphopantothenate---cysteine ligase: IMCC26134_13430.
4. Pantetheine 4'-phosphate <=> Dephospho-CoA. ATP + Pantetheine 4'-phosphate <=> Diphosphate + Dephospho-CoA (R03035, EC 2.7.7.3). Catalysed by pantetheine-phosphate adenylyltransferase: IMCC26134_05545.
5. Dephospho-CoA <=> CoA. ATP + Dephospho-CoA <=> ADP + CoA (R00130, EC 2.7.1.24). Catalysed by dephospho-CoA kinase: IMCC26134_07365.

[Reaction sequence 19]
1. D-Glucose 1-phosphate <=> UDP-glucose. UTP + D-Glucose 1-phosphate <=> Diphosphate + UDP-glucose (R00289, EC 2.7.7.9). Catalysed by UTP--glucose-1-phosphate uridylyltransferase: IMCC26134_06330.
2. UDP-glucose <=> Amylose. UDP-glucose + Amylose <=> UDP + Amylose (R00292, EC 2.4.1.11). Catalysed by glycogen synthase: IMCC26134_08020.
3. From the substrate of step 1: D-Glucose 1-phosphate <=> ADP-glucose. ATP + D-Glucose 1-phosphate <=> Diphosphate + ADP-glucose (R00948, EC 2.7.7.27). Catalysed by glucose-1-phosphate adenylyltransferase: glgC (IMCC26134_09555).
4. ADP-glucose <=> Amylose. ADP-glucose + Amylose <=> ADP + Amylose (R02421, EC 2.4.1.21). Catalysed by starch synthase: IMCC26134_07615, IMCC26134_12050.
5. Amylose <=> Starch (R02110, EC 2.4.1.18). Catalysed by 1,4-alpha-glucan branching enzyme: IMCC26134_06660.

[Reaction sequence 20]
1. IMP <=> N6-(1,2-Dicarboxyethyl)-AMP. GTP + IMP + L-Aspartate <=> GDP + Orthophosphate + N6-(1,2-Dicarboxyethyl)-AMP (R01135, EC 6.3.4.4). Catalysed by adenylosuccinate synthase: IMCC26134_10075.
2. N6-(1,2-Dicarboxyethyl)-AMP <=> AMP. N6-(1,2-Dicarboxyethyl)-AMP <=> Fumarate + AMP (R01083, EC 4.3.2.2). Catalysed by adenylosuccinate lyase: IMCC26134_14505.
3. AMP <=> ADP. ATP + AMP <=> 2 ADP (R00127, EC 2.7.4.3). Catalysed by adenylate kinase: IMCC26134_12610, IMCC26134_13030.
4. ADP <=> ATP. ATP + NDP <=> ADP + Nucleoside triphosphate (R00331, EC 2.7.4.6). Catalysed by nucleoside-diphosphate kinase: IMCC26134_08125.

[Reaction sequence 21]
1. D-Ribulose 5-phosphate <=> D-Arabinose 5-phosphate. D-Arabinose 5-phosphate <=> D-Ribulose 5-phosphate (R01530, EC 5.3.1.13). Catalysed by arabinose-5-phosphate isomerase: IMCC26134_01010.
2. D-Arabinose 5-phosphate <=> 3-Deoxy-D-manno-octulosonate 8-phosphate. 3-Deoxy-D-manno-octulosonate 8-phosphate + Orthophosphate <=> Phosphoenolpyruvate + D-Arabinose 5-phosphate + H2O (R03254, EC 2.5.1.55). Catalysed by 2-dehydro-3-deoxyphosphooctonate aldolase (KDO 8-P synthase): IMCC26134_14965.
3. 3-Deoxy-D-manno-octulosonate 8-phosphate <=> 3-Deoxy-D-manno-octulosonate. 3-Deoxy-D-manno-octulosonate 8-phosphate + H2O <=> 3-Deoxy-D-manno-octulosonate + Orthophosphate (R03350, EC 3.1.3.45). Catalysed by 3-deoxy-D-manno-octulosonate 8-phosphate phosphatase (KDO 8-P phosphatase): IMCC26134_03415.
4. 3-Deoxy-D-manno-octulosonate <=> CMP-3-deoxy-D-manno-octulosonate. CTP + 3-Deoxy-D-manno-octulosonate <=> Diphosphate + CMP-3-deoxy-D-manno-octulosonate (R03351, EC 2.7.7.38). Catalysed by 3-deoxy-manno-octulosonate cytidylyltransferase (CMP-KDO synthetase): IMCC26134_11400.

[Reaction sequence 22]
1. Sulfate <=> Adenylyl sulfate. ATP + Sulfate <=> Diphosphate + Adenylyl sulfate (R00529, EC 2.7.7.4). Catalysed by sulfate adenylyltransferase subunit 1: IMCC26134_10380; sulfate adenylyltransferase subunit 2: IMCC26134_10385.
2. Adenylyl sulfate <=> 3'-Phosphoadenylyl sulfate. ATP + Adenylyl sulfate <=> ADP + 3'-Phosphoadenylyl sulfate (R00509, EC 2.7.1.25). Catalysed by adenylylsulfate kinase: IMCC26134_10390.
3. 3'-Phosphoadenylyl sulfate <=> Sulfite. Thioredoxin + 3'-Phosphoadenylyl sulfate <=> Thioredoxin disulfide + Sulfite + Adenosine 3',5'-bisphosphate (R02021, EC 1.8.4.8). Catalysed by phosphoadenosine phosphosulfate reductase: IMCC26134_02775.
4. Sulfite <=> Hydrogen sulfide. Hydrogen sulfide + 3 NADP+ + 3 H2O <=> Sulfite + 3 NADPH + 3 H+ (R00858, EC 1.8.1.2). Catalysed by sulfite reductase (NADPH) flavoprotein alpha-component: IMCC26134_09815; sulfite reductase (NADPH) hemoprotein beta-component: IMCC26134_03885.

[Reaction sequence 23]
1. Glycine + Lipoylprotein <=> [Protein]-S8-aminomethyldihydrolipoyllysine + CO2 (R03425, EC 1.4.4.2). Catalysed by glycine cleavage system P protein (glycine dehydrogenase): IMCC26134_00425.
2. [Protein]-S8-aminomethyldihydrolipoyllysine + Tetrahydrofolate <=> Dihydrolipoylprotein + 5,10-Methylenetetrahydrofolate + Ammonia (R04125, EC 2.1.2.10). Catalysed by glycine cleavage system T protein (aminomethyltransferase): IMCC26134_03270.
3. Dihydrolipoylprotein <=> Lipoylprotein. Dihydrolipoylprotein + NAD+ <=> Lipoylprotein + NADH + H+ (R03815, EC 1.8.1.4). Catalysed by dihydrolipoyl dehydrogenase: IMCC26134_03360, IMCC26134_07630.
4. From the substrate of step 2: Glycine + Tetrahydrofolate <=> Ammonia + 5,10-Methylenetetrahydrofolate. Glycine + Tetrahydrofolate + NAD+ <=> 5,10-Methylenetetrahydrofolate + Ammonia + CO2 + NADH + H+ (R01221, EC 1.4.1.27). Catalysed by glycine cleavage system P protein (glycine dehydrogenase): IMCC26134_00425; dihydrolipoyl dehydrogenase: IMCC26134_03360, IMCC26134_07630; glycine cleavage system T protein (aminomethyltransferase): IMCC26134_03270; glycine cleavage system H protein: IMCC26134_03275.

[Reaction sequence 24]
1. 3-Methyl-2-oxobutanoic acid + Acetyl-CoA <=> alpha-Isopropylmalate. alpha-Isopropylmalate + CoA <=> Acetyl-CoA + 3-Methyl-2-oxobutanoic acid + H2O (R01213, EC 2.3.3.13). Catalysed by 2-isopropylmalate synthase: IMCC26134_10205, IMCC26134_10685.
2. alpha-Isopropylmalate => (2R,3S)-3-Isopropylmalate. alpha-Isopropylmalate <=> 2-Isopropylmaleate + H2O (R03968, EC 4.2.1.33). Catalysed by 3-isopropylmalate/(R)-2-methylmalate dehydratase large subunit: IMCC26134_02415; 3-isopropylmalate/(R)-2-methylmalate dehydratase small subunit: IMCC26134_02410. Then: (2R,3S)-3-Isopropylmalate <=> 2-Isopropylmaleate + H2O (R04001, EC 4.2.1.33). Catalysed by 3-isopropylmalate/(R)-2-methylmalate dehydratase large subunit: IMCC26134_02415; 3-isopropylmalate/(R)-2-methylmalate dehydratase small subunit: IMCC26134_02410.
3. (2R,3S)-3-Isopropylmalate <=> 4-Methyl-2-oxopentanoate. (2R,3S)-3-Isopropylmalate + NAD+ <=> (2S)-2-Isopropyl-3-oxosuccinate + NADH + H+ (R04426, EC 1.1.1.85). Catalysed by 3-isopropylmalate dehydrogenase: IMCC26134_03085. Then: 4-Methyl-2-oxopentanoate + CO2 <=> (2S)-2-Isopropyl-3-oxosuccinate (R01652). Non-enzymatic.

[Reaction sequence 25 (genes listed for only part of it)]
1. Acetyl-CoA <=> Malonyl-CoA. ATP + Acetyl-CoA + HCO3- <=> ADP + Orthophosphate + Malonyl-CoA (R00742, EC 6.4.1.2). Catalysed by acetyl-CoA carboxylase, biotin carboxylase subunit: IMCC26134_00285; acetyl-CoA carboxylase carboxyl transferase subunit alpha: IMCC26134_06790; acetyl-CoA carboxylase carboxyl transferase subunit beta: IMCC26134_10090; acetyl-CoA carboxylase biotin carboxyl carrier protein: IMCC26134_00290.
2. Malonyl-CoA <=> Malonyl-[acyl-carrier protein]. Malonyl-CoA + Acyl-carrier protein <=> CoA + Malonyl-[acyl-carrier protein] (R01626, EC 2.3.1.39). Catalysed by [acyl-carrier-protein] S-malonyltransferase: IMCC26134_03340.
3. From the substrate of step 1: Acetyl-CoA <=> Acetyl-[acyl-carrier protein]. Reaction R01624. No gene is listed for this step.
4. Acetyl-[acyl-carrier protein] + Malonyl-[acyl-carrier protein] <=> Acetoacetyl-[acp]. Reaction R04355 (IMCC26134_08445, IMCC26134_05810, IMCC26134_09310, IMCC26134_09800), as in step 1 of reaction sequence 1.
- Alternative to steps 3-4: Acetyl-CoA + Malonyl-[acyl-carrier protein] <=> Acetoacetyl-[acp]. Acetyl-CoA + Malonyl-[acyl-carrier protein] <=> Acetoacetyl-[acp] + CoA + CO2 (R10707, EC 2.3.1.180). Catalysed by 3-oxoacyl-[acyl-carrier-protein] synthase III: IMCC26134_05645, IMCC26134_14970.

[Reaction sequence 26]
1. Pyruvate + Thiamin diphosphate => 2-(alpha-Hydroxyethyl)thiamine diphosphate. Pyruvate + Thiamin diphosphate <=> 2-(alpha-Hydroxyethyl)thiamine diphosphate + CO2 (R00014, EC 1.2.4.1, 2.2.1.6). Catalysed by pyruvate dehydrogenase E1 component subunit alpha: IMCC26134_02800; pyruvate dehydrogenase E1 component subunit beta: IMCC26134_02795; acetolactate synthase I/II/III large subunit: IMCC26134_03190, IMCC26134_07890; acetolactate synthase I/III small subunit: IMCC26134_07215.
2. 2-(alpha-Hydroxyethyl)thiamine diphosphate + Enzyme N6-(lipoyl)lysine <=> [Dihydrolipoyllysine-residue acetyltransferase] S-acetyldihydrolipoyllysine + Thiamin diphosphate (R03270, EC 1.2.4.1). Catalysed by pyruvate dehydrogenase E1 component subunit alpha: IMCC26134_02800; pyruvate dehydrogenase E1 component subunit beta: IMCC26134_02795.
3. [Dihydrolipoyllysine-residue acetyltransferase] S-acetyldihydrolipoyllysine => Acetyl-CoA + Enzyme N6-(dihydrolipoyl)lysine. Acetyl-CoA + Enzyme N6-(dihydrolipoyl)lysine <=> CoA + [Dihydrolipoyllysine-residue acetyltransferase] S-acetyldihydrolipoyllysine (R02569, EC 2.3.1.12). Catalysed by pyruvate dehydrogenase E2 component (dihydrolipoyllysine-residue acetyltransferase): IMCC26134_02790.
- Alternative to steps 1-3: Pyruvate <=> Acetyl-CoA. Pyruvate + CoA + NAD+ <=> Acetyl-CoA + CO2 + NADH + H+ (R00209, EC 1.2.1.104). Catalysed by pyruvate dehydrogenase E1 component subunit alpha: IMCC26134_02800; pyruvate dehydrogenase E1 component subunit beta: IMCC26134_02795; dihydrolipoyl dehydrogenase: IMCC26134_03360, IMCC26134_07630; pyruvate dehydrogenase E2 component (dihydrolipoyllysine-residue acetyltransferase): IMCC26134_02790. Alternatively: 2 Reduced ferredoxin + Acetyl-CoA + CO2 + 2 H+ <=> 2 Oxidized ferredoxin + Pyruvate + CoA (R01196, EC 1.2.7.1, 1.2.7.11). Catalysed by 2-oxoglutarate/2-oxoacid ferredoxin oxidoreductase subunit alpha: IMCC26134_04345; 2-oxoglutarate/2-oxoacid ferredoxin oxidoreductase subunit beta: IMCC26134_04350; pyruvate-ferredoxin/flavodoxin oxidoreductase: IMCC26134_01740. Alternatively: Pyruvate + CoA + Oxidized flavodoxin <=> Acetyl-CoA + CO2 + Reduced flavodoxin (R10866, EC 1.2.8.1). Catalysed by pyruvate-ferredoxin/flavodoxin oxidoreductase: IMCC26134_01740.
4. Enzyme N6-(dihydrolipoyl)lysine <=> Enzyme N6-(lipoyl)lysine. Reaction R07618 (IMCC26134_03360, IMCC26134_07630), as in step 6 of reaction sequence 2.

[Reaction sequence 27]
1. Octanoyl-[acp] <=> [Lipoyl-carrier protein E2]-N6-octanoyl-L-lysine. Octanoyl-[acp] + Lipoyl-carrier protein E2 <=> [Lipoyl-carrier protein E2]-N6-octanoyl-L-lysine + Acyl-carrier protein (R12427, EC 2.3.1.181). Catalysed by lipoyl(octanoyl) transferase: IMCC26134_08745.
2. [Lipoyl-carrier protein E2]-N6-octanoyl-L-lysine <=> Enzyme N6-(dihydrolipoyl)lysine. [Lipoyl-carrier protein E2]-N6-octanoyl-L-lysine + [Fe-S] cluster scaffold protein carrying a [4Fe-4S]2+ cluster + 2 S-Adenosyl-L-methionine + 2 Reduced [2Fe-2S] ferredoxin + 8 H+ <=> Enzyme N6-(dihydrolipoyl)lysine + [Fe-S] cluster scaffold protein + 2 Hydrogen sulfide + 4 Fe2+ + 2 L-Methionine + 2 5'-Deoxyadenosine + 2 Oxidized [2Fe-2S] ferredoxin (R12423, EC 2.8.1.8). Catalysed by lipoyl synthase: IMCC26134_08750.
3. From the substrate of step 1: Octanoyl-[acp] <=> [Glycine cleavage system H]-N6-octanoyl-L-lysine. Octanoyl-[acp] + Glycine cleavage system H <=> [Glycine cleavage system H]-N6-octanoyl-L-lysine + Acyl-carrier protein (R12428, EC 2.3.1.181). Catalysed by lipoyl(octanoyl) transferase: IMCC26134_08745.
4. [Glycine cleavage system H]-N6-octanoyl-L-lysine <=> Dihydrolipoylprotein. [Glycine cleavage system H]-N6-octanoyl-L-lysine + [Fe-S] cluster scaffold protein carrying a [4Fe-4S]2+ cluster + 2 S-Adenosyl-L-methionine + 2 Reduced [2Fe-2S] ferredoxin + 8 H+ <=> Dihydrolipoylprotein + [Fe-S] cluster scaffold protein + 2 Hydrogen sulfide + 4 Fe2+ + 2 L-Methionine + 2 5'-Deoxyadenosine + 2 Oxidized [2Fe-2S] ferredoxin (R12424, EC 2.8.1.8). Catalysed by lipoyl synthase: IMCC26134_08750.

[Reaction sequence 28]
1. D-Fructose 6-phosphate <=> D-Glucosamine 6-phosphate. L-Glutamine + D-Fructose 6-phosphate <=> L-Glutamate + D-Glucosamine 6-phosphate (R00768, EC 2.6.1.16). Catalysed by glutamine---fructose-6-phosphate transaminase (isomerizing): IMCC26134_09560.
2. D-Glucosamine 6-phosphate <=> alpha-D-Glucosamine 1-phosphate. alpha-D-Glucosamine 1-phosphate <=> D-Glucosamine 6-phosphate (R02060, EC 5.4.2.10). Catalysed by phosphoglucosamine mutase: IMCC26134_05670.
3. alpha-D-Glucosamine 1-phosphate <=> N-Acetyl-alpha-D-glucosamine 1-phosphate. Acetyl-CoA + alpha-D-Glucosamine 1-phosphate <=> CoA + N-Acetyl-alpha-D-glucosamine 1-phosphate (R05332, EC 2.3.1.157). Catalysed by glucosamine-1-phosphate N-acetyltransferase: IMCC26134_02370.
4. N-Acetyl-alpha-D-glucosamine 1-phosphate <=> UDP-N-acetyl-alpha-D-glucosamine. UTP + N-Acetyl-alpha-D-glucosamine 1-phosphate <=> Diphosphate + UDP-N-acetyl-alpha-D-glucosamine (R00416, EC 2.7.7.23). Catalysed by UDP-N-acetylglucosamine/UDP-N-acetylgalactosamine diphosphorylase: IMCC26134_03930.

[Reaction sequence 29]
1. L-Glutamate <=> L-Glutamyl 5-phosphate. ATP + L-Glutamate <=> ADP + L-Glutamyl 5-phosphate (R00239, EC 2.7.2.11). Catalysed by glutamate 5-kinase: IMCC26134_08385.
2. L-Glutamyl 5-phosphate <=> L-Glutamate 5-semialdehyde. L-Glutamate 5-semialdehyde + Orthophosphate + NADP+ <=> L-Glutamyl 5-phosphate + NADPH + H+ (R03313, EC 1.2.1.41). Catalysed by glutamate-5-semialdehyde dehydrogenase: proA (IMCC26134_14945).
3. L-Glutamate 5-semialdehyde <=> (S)-1-Pyrroline-5-carboxylate. L-Glutamate 5-semialdehyde <=> (S)-1-Pyrroline-5-carboxylate + H2O (R03314). Non-enzymatic.
4. (S)-1-Pyrroline-5-carboxylate <=> L-Proline. L-Proline + NADP+ <=> (S)-1-Pyrroline-5-carboxylate + NADPH + H+ (R01251, EC 1.5.1.2). Catalysed by pyrroline-5-carboxylate reductase: IMCC26134_04485.

[Reaction sequence 30]
1. Phosphatidate <=> CDP-diacylglycerol. CTP + Phosphatidate <=> Diphosphate + CDP-diacylglycerol (R01799, EC 2.7.7.41). Catalysed by phosphatidate cytidylyltransferase: IMCC26134_01665.
2. CDP-diacylglycerol <=> Phosphatidylserine. CDP-diacylglycerol + L-Serine <=> CMP + Phosphatidylserine (R01800, EC 2.7.8.8). Catalysed by CDP-diacylglycerol---serine O-phosphatidyltransferase: IMCC26134_14045.
3. Phosphatidylserine <=> Phosphatidylethanolamine. Phosphatidylserine <=> Phosphatidylethanolamine + CO2 (R02055, EC 4.1.1.65). Catalysed by phosphatidylserine decarboxylase: IMCC26134_10150.

[Reaction sequence 31]
1. Carbamoyl phosphate + L-Ornithine <=> L-Citrulline. Carbamoyl phosphate + L-Ornithine <=> Orthophosphate + L-Citrulline (R01398, EC 2.1.3.3). Catalysed by ornithine carbamoyltransferase: IMCC26134_15210.
2. L-Citrulline + L-Aspartate <=> N-(L-Arginino)succinate. ATP + L-Citrulline + L-Aspartate <=> AMP + Diphosphate + N-(L-Arginino)succinate (R01954, EC 6.3.4.5). Catalysed by argininosuccinate synthase: IMCC26134_15205.
3. N-(L-Arginino)succinate <=> L-Arginine + Fumarate. N-(L-Arginino)succinate <=> Fumarate + L-Arginine (R01086, EC 4.3.2.1). Catalysed by argininosuccinate lyase: IMCC26134_07010.

[Reaction sequence 32]
1. L-Serine <=> O-Acetyl-L-serine. L-Serine + Acetyl-CoA <=> O-Acetyl-L-serine + CoA (R00586, EC 2.3.1.30). Catalysed by serine O-acetyltransferase: IMCC26134_06105.
2. O-Acetyl-L-serine + Hydrogen sulfide <=> L-Cysteine. O-Acetyl-L-serine + Hydrogen sulfide <=> L-Cysteine + Acetate (R00897, EC 2.5.1.47). Catalysed by cysteine synthase: IMCC26134_04280.

[Reaction sequence 33]
1. (S)-Malate <=> Pyruvate + CO2. (S)-Malate + NADP+ <=> Pyruvate + CO2 + NADPH + H+ (R00216, EC 1.1.1.40). Catalysed by malate dehydrogenase (oxaloacetate-decarboxylating)(NADP+): IMCC26134_09050.
2. Pyruvate <=> Phosphoenolpyruvate. ATP + Pyruvate + Orthophosphate <=> AMP + Phosphoenolpyruvate + Diphosphate (R00206, EC 2.7.9.1). Catalysed by pyruvate, orthophosphate dikinase: IMCC26134_10825.

[Reaction sequence 34]
1. GDP-mannose <=> GDP-4-dehydro-6-deoxy-D-mannose. GDP-mannose <=> GDP-4-dehydro-6-deoxy-D-mannose + H2O (R00888, EC 4.2.1.47). Catalysed by GDPmannose 4,6-dehydratase: IMCC26134_02760.

The pathway described above: Metabolic pathways - Verrucomicrobia bacterium IMCC26134
KEGG pathway vba01100
